NT5049 (franciscozorrilla/melanie_screen_GEMs): Mannan Metabolism
Organism: an organism or community that the file does not name
3 reactions and 1 gene.
The model file names no subsystems; reactions are grouped by the subsystem or pathway that their identifiers have in BiGG, VMH, KEGG or MetaCyc, so a group may be only a fragment of its pathway.

1. Mannase
   H2O + Mannotetraose → D-Mannose + Mannotriose (beta-1,4)  (cytosol)
   Genes: NZ_LR699004_1_4492

2. Mannase
   H2O + Mannotriose (beta-1,4) → D-Mannose + Mannobiose (beta-1,4)  (cytosol)
   Genes: NZ_LR699004_1_4492

3. Mannase
   H2O + Mannobiose (beta-1,4) → 2 D-Mannose  (cytosol)
   Genes: NZ_LR699004_1_4492